One subsystem of Path2Models BMID000000142475, a genome-scale metabolic model of Lactobacillus casei (strain BD-II): 8 reactions and 8 genes.
The model assigns no subsystems; reactions are grouped by the KEGG pathway of their KEGG reaction, so a group may be only a fragment of its pathway. Arrows are two-way because the pipeline did not curate directions.

1. R07764, EC 4.2.1.134
   H2O + (2E)-Octadecenoyl-[acp] <=> 3-Hydroxyoctadecanoyl-[acp]  (intracellular)
   Genes: LCBD_2275 or LCBD_2284
   KEGG R07764

2. R07763, EC 1.1.1.100
   H(+) + 3-Oxostearoyl-[acp] + NADPH <=> 3-Hydroxyoctadecanoyl-[acp] + NADP(+)  (intracellular)
   Genes: LCBD_1014 or LCBD_2214 or LCBD_2278
   KEGG R07763

3. R07759, EC 1.1.1.-, 1.1.1.211, 1.1.1.330
   H(+) + 3-oxooctadecanoyl-CoA(4-) + NADPH <=> 3-hydroxyoctadecanoyl-CoA(4-) + NADP(+)  (intracellular)
   Genes: LCBD_1014 or LCBD_2214 or LCBD_2278
   KEGG R07759

4. R07762, EC 2.3.1.179, 2.3.1.199, 2.3.1.41
   CO(2) + 3-Oxostearoyl-[acp] + holo-[acyl-carrier protein] <=> carboxyacetyl-[acyl-carrier protein] + palmitoyl-[acyl-carrier protein]  (intracellular)
   Genes: LCBD_2277
   KEGG R07762

5. R07765, EC 1.3.1.93
   H(+) + NADH(2-) + (2E)-Octadecenoyl-[acp] <=> Octadecanoyl-[acyl-carrier protein] + NAD(+)  (intracellular)
   Genes: LCBD_2280
   KEGG R07765

6. Oleoyl-CoA hydrolase, EC 3.1.2.-, 3.1.2.2, 3.1.2.20
   H2O + oleoyl-CoA(4-) <=> H(+) + CoA + oleate  (intracellular)
   Genes: LCBD_1191
   KEGG R08176

7. Stearoyl-CoA hydrolase, EC 3.1.2.2, 3.1.2.20
   H2O + stearoyl-CoA(4-) <=> H(+) + CoA + stearate  (intracellular)
   Genes: LCBD_1191
   KEGG R08174

8. Palmitoyl-CoA hydrolase, EC 3.1.2.2, 3.1.2.22
   H2O + palmitoyl-CoA <=> H(+) + palmitate + CoA  (intracellular)
   Genes: LCBD_1191
   KEGG R01274

Subsystem: Biosynthesis of unsaturated fatty acids